# Carbon metabolism - Trueperella pyogenes TP8
KEGG pathway tpyo01200
Organism: Trueperella pyogenes TP8 (Prokaryotes > Bacteria > Actinomycetota > Trueperella)
The steps and any description are KEGG's general ones. This genome's genes are matched to them by orthology.
Class: Pathway map

Glycolysis (Embden-Meyerhof pathway), glucose => pyruvate (module M00001, complete in this genome)
Step 1: alpha-D-Glucose => alpha-D-Glucose 6-phosphate. ATP + alpha-D-Glucose <=> ADP + alpha-D-Glucose 6-phosphate (R01786, EC 2.7.1.2). Catalysed by glucokinase: X956_00645, X956_08170, X956_09600. Alternatively: Polyphosphate + alpha-D-Glucose <=> Polyphosphate + alpha-D-Glucose 6-phosphate (R02189, EC 2.7.1.63). Catalysed by polyphosphate glucokinase: X956_03145, X956_06355.
Step 2: alpha-D-Glucose 6-phosphate <=> D-Fructose 6-phosphate (R13199, EC 5.3.1.9). Catalysed by glucose-6-phosphate isomerase: X956_03545.
Step 3: D-Fructose 6-phosphate => D-Fructose 1,6-bisphosphate. ATP + D-Fructose 6-phosphate <=> ADP + D-Fructose 1,6-bisphosphate (R00756, EC 2.7.1.11). Catalysed by 6-phosphofructokinase 1: X956_03540; ATP-dependent phosphofructokinase / diphosphate-dependent phosphofructokinase: X956_05465.
Step 4: D-Fructose 1,6-bisphosphate <=> Glycerone phosphate + D-Glyceraldehyde 3-phosphate (R01068, EC 4.1.2.13). Catalysed by fructose-bisphosphate aldolase, class II: X956_09015, X956_09395.
Step 5: Glycerone phosphate <=> D-Glyceraldehyde 3-phosphate. D-Glyceraldehyde 3-phosphate <=> Glycerone phosphate (R01015, EC 5.3.1.1). Catalysed by triosephosphate isomerase (TIM): X956_05530.
Step 6: D-Glyceraldehyde 3-phosphate <=> 3-Phospho-D-glyceroyl phosphate. D-Glyceraldehyde 3-phosphate + Orthophosphate + NAD+ <=> 3-Phospho-D-glyceroyl phosphate + NADH + H+ (R01061, EC 1.2.1.12). Catalysed by glyceraldehyde 3-phosphate dehydrogenase (phosphorylating): gapA (X956_05540).
Step 7: 3-Phospho-D-glyceroyl phosphate <=> 3-Phospho-D-glycerate. ATP + 3-Phospho-D-glycerate <=> ADP + 3-Phospho-D-glyceroyl phosphate (R01512, EC 2.7.2.3). Catalysed by phosphoglycerate kinase: pgk (X956_05535).
Step 8: 3-Phospho-D-glycerate <=> 2-Phospho-D-glycerate. 2-Phospho-D-glycerate <=> 3-Phospho-D-glycerate (R01518, EC 5.4.2.11). Catalysed by 2,3-bisphosphoglycerate-dependent phosphoglycerate mutase: gpmA (X956_01070).
Step 9: 2-Phospho-D-glycerate <=> Phosphoenolpyruvate. 2-Phospho-D-glycerate <=> Phosphoenolpyruvate + H2O (R00658, EC 4.2.1.11). Catalysed by enolase 1/2/3: eno (X956_01935).
Step 10: Phosphoenolpyruvate => Pyruvate. ATP + Pyruvate <=> ADP + Phosphoenolpyruvate (R00200, EC 2.7.1.40). Catalysed by pyruvate kinase: X956_05635.

Citrate cycle (TCA cycle, Krebs cycle) (module M00009, complete in this genome)
Step 1: Acetyl-CoA + Oxaloacetate <=> Citrate. Citrate + CoA <=> Acetyl-CoA + H2O + Oxaloacetate (R00351, EC 2.3.3.1). Catalysed by citrate synthase: gltA (X956_02495).
Step 2: Citrate => Isocitrate. Citrate <=> cis-Aconitate + H2O (R01325, EC 4.2.1.3). Catalysed by aconitate hydratase: X956_06095. Then: Isocitrate <=> cis-Aconitate + H2O (R01900, EC 4.2.1.3). Catalysed by aconitate hydratase: X956_06095. Alternatively: Citrate <=> Isocitrate (R01324, EC 4.2.1.3). Catalysed by aconitate hydratase: X956_06095.
Step 3: Isocitrate => 2-Oxoglutarate. Isocitrate + NADP+ <=> Oxalosuccinate + NADPH + H+ (R01899, EC 1.1.1.42). Catalysed by isocitrate dehydrogenase: X956_02395. Then: Oxalosuccinate <=> 2-Oxoglutarate + CO2 (R00268, EC 1.1.1.42). Catalysed by isocitrate dehydrogenase: X956_02395. Alternatively: Isocitrate + NADP+ <=> 2-Oxoglutarate + CO2 + NADPH + H+ (R00267, EC 1.1.1.42). Catalysed by isocitrate dehydrogenase: X956_02395.
Step 4: 2-Oxoglutarate + Enzyme N6-(lipoyl)lysine => [Dihydrolipoyllysine-residue succinyltransferase] S-succinyldihydrolipoyllysine. 2-Oxoglutarate + Thiamin diphosphate <=> 3-Carboxy-1-hydroxypropyl-ThPP + CO2 (R00621, EC 1.2.4.2). Catalysed by multifunctional 2-oxoglutarate metabolism enzyme: kgd (X956_08065). Then: 3-Carboxy-1-hydroxypropyl-ThPP + Enzyme N6-(lipoyl)lysine <=> [Dihydrolipoyllysine-residue succinyltransferase] S-succinyldihydrolipoyllysine + Thiamin diphosphate (R03316, EC 1.2.4.2). Catalysed by multifunctional 2-oxoglutarate metabolism enzyme: kgd. Alternatively: 2-Oxoglutarate + Enzyme N6-(lipoyl)lysine <=> [Dihydrolipoyllysine-residue succinyltransferase] S-succinyldihydrolipoyllysine + CO2 (R01700, EC 1.2.4.2). Catalysed by multifunctional 2-oxoglutarate metabolism enzyme: kgd.
Step 5: [Dihydrolipoyllysine-residue succinyltransferase] S-succinyldihydrolipoyllysine => Succinyl-CoA + Enzyme N6-(dihydrolipoyl)lysine. Succinyl-CoA + Enzyme N6-(dihydrolipoyl)lysine <=> CoA + [Dihydrolipoyllysine-residue succinyltransferase] S-succinyldihydrolipoyllysine (R02570, EC 2.3.1.61). Catalysed by multifunctional 2-oxoglutarate metabolism enzyme: kgd.
Step 6: Enzyme N6-(dihydrolipoyl)lysine => Enzyme N6-(lipoyl)lysine. Enzyme N6-(dihydrolipoyl)lysine + NAD+ <=> Enzyme N6-(lipoyl)lysine + NADH + H+ (R07618, EC 1.8.1.4). Catalysed by dihydrolipoyl dehydrogenase: X956_06290.
Step 7: Succinyl-CoA <=> Succinate. ATP + Succinate + CoA <=> ADP + Orthophosphate + Succinyl-CoA (R00405, EC 6.2.1.5). Catalysed by succinyl-CoA synthetase alpha subunit: X956_03515; succinyl-CoA synthetase beta subunit: X956_03510.
Step 8: Succinate <=> Fumarate. Quinone + Succinate <=> Hydroquinone + Fumarate (R02164, EC 1.3.5.1). Catalysed by succinate dehydrogenase flavoprotein subunit: sdhA (X956_03250), sdhA (X956_07675); succinate dehydrogenase iron-sulfur subunit: X956_03255, X956_07680; succinate dehydrogenase cytochrome b subunit: X956_03245, X956_07700.
Step 9: Fumarate <=> (S)-Malate. (S)-Malate <=> Fumarate + H2O (R01082, EC 4.2.1.2). Catalysed by fumarate hydratase, class I: X956_04705; fumarate hydratase, class II: X956_03365.
Step 10: (S)-Malate <=> Oxaloacetate. (S)-Malate + NAD+ <=> Oxaloacetate + NADH + H+ (R00342, EC 1.1.1.37). Catalysed by malate dehydrogenase: X956_03555.

Pentose phosphate pathway, non-oxidative phase, fructose-6P => ribose-5P (module M00007, complete in this genome)
Step 1: D-Fructose 6-phosphate + D-Glyceraldehyde 3-phosphate <=> D-Erythrose 4-phosphate + D-Xylulose 5-phosphate (R01067, EC 2.2.1.1). Catalysed by transketolase: X956_05505.
Step 2: D-Erythrose 4-phosphate + D-Fructose 6-phosphate <=> Sedoheptulose 7-phosphate + D-Glyceraldehyde 3-phosphate. Sedoheptulose 7-phosphate + D-Glyceraldehyde 3-phosphate <=> D-Erythrose 4-phosphate + D-Fructose 6-phosphate (R08575, EC 2.2.1.2). Catalysed by transaldolase: X956_00775, X956_05510.
Step 3: Sedoheptulose 7-phosphate + D-Glyceraldehyde 3-phosphate <=> D-Ribose 5-phosphate + D-Xylulose 5-phosphate (R01641, EC 2.2.1.1). Catalysed by transketolase: X956_05505.
Step 4: D-Xylulose 5-phosphate <=> D-Ribulose 5-phosphate. D-Ribulose 5-phosphate <=> D-Xylulose 5-phosphate (R01529, EC 5.1.3.1). Catalysed by ribulose-phosphate 3-epimerase: X956_05745.
Step 5: D-Ribulose 5-phosphate <=> D-Ribose 5-phosphate. D-Ribose 5-phosphate <=> D-Ribulose 5-phosphate (R01056, EC 5.3.1.6). Catalysed by ribose 5-phosphate isomerase B: X956_07340, X956_09095.

Serine biosynthesis, glycerate-3P => serine (module M00020, complete in this genome)
Step 1: 3-Phospho-D-glycerate => 3-Phosphonooxypyruvate. 3-Phospho-D-glycerate + NAD+ <=> 3-Phosphonooxypyruvate + NADH + H+ (R01513, EC 1.1.1.95). Catalysed by D-3-phosphoglycerate dehydrogenase / 2-oxoglutarate reductase: X956_06735.
Step 2: 3-Phosphonooxypyruvate => O-Phospho-L-serine. O-Phospho-L-serine + 2-Oxoglutarate <=> 3-Phosphonooxypyruvate + L-Glutamate (R04173, EC 2.6.1.52). Catalysed by phosphoserine aminotransferase: X956_01420.
Step 3: O-Phospho-L-serine => L-Serine. O-Phospho-L-serine + H2O <=> L-Serine + Orthophosphate (R00582, EC 3.1.3.3). Catalysed by phosphoserine phosphatase: X956_05265.

Cysteine biosynthesis, serine => cysteine (module M00021, complete in this genome)
Step 1: L-Serine => O-Acetyl-L-serine. L-Serine + Acetyl-CoA <=> O-Acetyl-L-serine + CoA (R00586, EC 2.3.1.30). Catalysed by serine O-acetyltransferase: X956_07325.
Step 2: O-Acetyl-L-serine + Hydrogen sulfide => L-Cysteine. O-Acetyl-L-serine + Hydrogen sulfide <=> L-Cysteine + Acetate (R00897, EC 2.5.1.47). Catalysed by cysteine synthase: X956_07320.

Phosphate acetyltransferase-acetate kinase pathway, acetyl-CoA => acetate (module M00579, complete in this genome)
Step 1: Acetyl-CoA <=> Acetyl phosphate. Acetyl-CoA + Orthophosphate <=> CoA + Acetyl phosphate (R00230, EC 2.3.1.8). Catalysed by phosphate acetyltransferase: X956_03395.
Step 2: Acetyl phosphate <=> Acetate. ATP + Acetate <=> ADP + Acetyl phosphate (R00315, EC 2.7.2.1). Catalysed by acetate kinase: X956_03390.

Pentose phosphate pathway (Pentose phosphate cycle) (module M00004, partly present)
Step 1: beta-D-Glucose 6-phosphate => D-Glucono-1,5-lactone 6-phosphate. beta-D-Glucose 6-phosphate + NADP+ <=> D-Glucono-1,5-lactone 6-phosphate + NADPH + H+ (R02736, EC 1.1.1.363, 1.1.1.49). Catalysed by glucose-6-phosphate 1-dehydrogenase: X956_05515. Alternatively: beta-D-Glucose 6-phosphate + NAD+ <=> D-Glucono-1,5-lactone 6-phosphate + NADH + H+ (R10907, EC 1.1.1.363). Catalysed by glucose-6-phosphate 1-dehydrogenase: X956_05515.
Step 2: D-Glucono-1,5-lactone 6-phosphate => 6-Phospho-D-gluconate. Reaction R02035. No gene is listed for this step.
Step 3: 6-Phospho-D-gluconate => D-Ribulose 5-phosphate. 6-Phospho-D-gluconate + NADP+ <=> D-Ribulose 5-phosphate + CO2 + NADPH + H+ (R01528, EC 1.1.1.44). Catalysed by 6-phosphogluconate dehydrogenase: X956_00720, X956_08875. Alternatively: 6-Phospho-D-gluconate + NAD+ <=> D-Ribulose 5-phosphate + CO2 + NADH + H+ (R10221, EC 1.1.1.343). Catalysed by 6-phosphogluconate dehydrogenase: X956_00720, X956_08875.
Step 4: D-Ribulose 5-phosphate <=> D-Xylulose 5-phosphate. Reaction R01529 (X956_05745), as in step 4 of module M00007.
Step 5: From the product of step 3: D-Ribulose 5-phosphate <=> D-Ribose 5-phosphate. Reaction R01056 (X956_07340, X956_09095), as in step 5 of module M00007.
Step 6: D-Ribose 5-phosphate + D-Xylulose 5-phosphate <=> Sedoheptulose 7-phosphate + D-Glyceraldehyde 3-phosphate. Reaction R01641 (X956_05505), as in step 3 of module M00007.
Step 7: Sedoheptulose 7-phosphate + D-Glyceraldehyde 3-phosphate <=> D-Erythrose 4-phosphate + D-Fructose 6-phosphate. Reaction R08575 (X956_00775, X956_05510), as in step 2 of module M00007.
Step 8: D-Erythrose 4-phosphate + D-Xylulose 5-phosphate <=> D-Fructose 6-phosphate + D-Glyceraldehyde 3-phosphate. Reaction R01067 (X956_05505), as in step 1 of module M00007.
Step 9: D-Fructose 6-phosphate <=> alpha-D-Glucose 6-phosphate. Reaction R13199 (X956_03545), as in step 2 of module M00001.
Step 10: alpha-D-Glucose 6-phosphate <=> beta-D-Glucose 6-phosphate (R02739, EC 5.3.1.9). Catalysed by glucose-6-phosphate isomerase: X956_03545.

Semi-phosphorylative Entner-Doudoroff pathway, gluconate => glycerate-3P (module M00308, partly present)
Step 1: D-Gluconic acid => 2-Dehydro-3-deoxy-D-gluconate. Reaction R01538. No gene is listed for this step.
Step 2: 2-Dehydro-3-deoxy-D-gluconate => 2-Dehydro-3-deoxy-6-phospho-D-gluconate. ATP + 2-Dehydro-3-deoxy-D-gluconate <=> ADP + 2-Dehydro-3-deoxy-6-phospho-D-gluconate (R01541, EC 2.7.1.45). Catalysed by 2-dehydro-3-deoxygluconokinase: X956_10245.
Step 3: 2-Dehydro-3-deoxy-6-phospho-D-gluconate <=> D-Glyceraldehyde 3-phosphate + Pyruvate (R05605, EC 4.1.2.14). Catalysed by 2-dehydro-3-deoxyphosphogluconate aldolase / (4S)-4-hydroxy-2-oxoglutarate aldolase: X956_10250.
Step 4: D-Glyceraldehyde 3-phosphate <=> 3-Phospho-D-glyceroyl phosphate. Reaction R01061 (gapA), as in step 6 of module M00001.
Step 5: 3-Phospho-D-glyceroyl phosphate <=> 3-Phospho-D-glycerate. Reaction R01512 (pgk), as in step 7 of module M00001.

Further reactions
  Acetyl-CoA => Malonyl-CoA. ATP + Acetyl-CoA + HCO3- <=> ADP + Orthophosphate + Malonyl-CoA (R00742, EC 6.4.1.2). Catalysed by acetyl-CoA/propionyl-CoA/long-chain acyl-CoA carboxylase, biotin carboxylase, biotin carboxyl carrier protein: X956_03675.
  Propanoyl-CoA => (S)-Methylmalonyl-CoA. ATP + Propanoyl-CoA + HCO3- <=> ADP + Orthophosphate + (S)-Methylmalonyl-CoA (R01859, EC 6.4.1.3). Catalysed by propionyl-CoA carboxylase beta subunit: X956_03670; acetyl-CoA/propionyl-CoA/long-chain acyl-CoA carboxylase, biotin carboxylase, biotin carboxyl carrier protein: X956_03675.
  Succinate semialdehyde <=> 4-Hydroxybutanoic acid. 4-Hydroxybutanoic acid + NADP+ <=> Succinate semialdehyde + H+ + NADPH (R09281, EC 1.1.1.-). Catalysed by succinate semialdehyde reductase (NADPH): X956_00825.
  D-Erythrose 4-phosphate + Glycerone phosphate => Sedoheptulose 1,7-bisphosphate. Sedoheptulose 1,7-bisphosphate <=> Glycerone phosphate + D-Erythrose 4-phosphate (R01829, EC 4.1.2.13). Catalysed by fructose-bisphosphate aldolase, class II: X956_09015, X956_09395.
  Pyruvate => Phosphoenolpyruvate. ATP + Pyruvate + Orthophosphate <=> AMP + Phosphoenolpyruvate + Diphosphate (R00206, EC 2.7.9.1). Catalysed by pyruvate, orthophosphate dikinase: X956_08675.
  Glycine => Ammonia. Glycine + Tetrahydrofolate + NAD+ <=> 5,10-Methylenetetrahydrofolate + Ammonia + CO2 + NADH + H+ (R01221, EC 1.4.1.27). Catalysed by dihydrolipoyl dehydrogenase: X956_06290.
  (S)-Malate <=> Pyruvate. (S)-Malate + NAD+ <=> Pyruvate + CO2 + NADH + H+ (R00214, EC 1.1.1.38). Catalysed by malate dehydrogenase (oxaloacetate-decarboxylating): X956_07570.
  10-Formyltetrahydrofolate => 5,10-Methenyltetrahydrofolate. 5,10-Methenyltetrahydrofolate + H2O <=> 10-Formyltetrahydrofolate + H+ (R01655, EC 3.5.4.9). Catalysed by methylenetetrahydrofolate dehydrogenase (NADP+) / methenyltetrahydrofolate cyclohydrolase: X956_03690.
  5,10-Methenyltetrahydrofolate => 5,10-Methylenetetrahydrofolate. 5,10-Methylenetetrahydrofolate + NADP+ <=> 5,10-Methenyltetrahydrofolate + NADPH (R01220, EC 1.5.1.5). Catalysed by methylenetetrahydrofolate dehydrogenase (NADP+) / methenyltetrahydrofolate cyclohydrolase: X956_03690.
  3-Oxopropanoate => Acetyl-CoA. 3-Oxopropanoate + CoA + NAD+ <=> Acetyl-CoA + CO2 + NADH + H+ (R00705, EC 1.2.1.18, 1.2.1.27). Catalysed by malonate-semialdehyde dehydrogenase (acetylating) / methylmalonate-semialdehyde dehydrogenase: X956_00745.
  3-Oxopropanoate => Acetyl-CoA. 3-Oxopropanoate + CoA + NADP+ <=> Acetyl-CoA + CO2 + NADPH + H+ (R00706, EC 1.2.1.18). Catalysed by malonate-semialdehyde dehydrogenase (acetylating) / methylmalonate-semialdehyde dehydrogenase: X956_00745.
  Dihydrolipoylprotein => Lipoylprotein. Dihydrolipoylprotein + NAD+ <=> Lipoylprotein + NADH + H+ (R03815, EC 1.8.1.4). Catalysed by dihydrolipoyl dehydrogenase: X956_06290.
  D-Ribose 5-phosphate <=> 5-Phospho-alpha-D-ribose 1-diphosphate. ATP + D-Ribose 5-phosphate <=> AMP + 5-Phospho-alpha-D-ribose 1-diphosphate (R01049, EC 2.7.6.1). Catalysed by ribose-phosphate pyrophosphokinase: X956_01910.
  (Z)-But-2-ene-1,2,3-tricarboxylate <=> (2S,3R)-3-Hydroxybutane-1,2,3-tricarboxylate. (2S,3R)-3-Hydroxybutane-1,2,3-tricarboxylate <=> (Z)-But-2-ene-1,2,3-tricarboxylate + H2O (R04425, EC 4.2.1.99). Catalysed by aconitate hydratase A / 2-methylisocitrate dehydratase: X956_06095.
  Pyruvate => Acetyl-CoA. Pyruvate + CoA + NAD+ <=> Acetyl-CoA + CO2 + NADH + H+ (R00209, EC 1.2.1.104). Catalysed by pyruvate dehydrogenase E1 component: X956_06410; dihydrolipoyl dehydrogenase: X956_06290; pyruvate dehydrogenase E2 component (dihydrolipoyllysine-residue acetyltransferase): X956_06305.
  2-Oxoglutarate => Succinyl-CoA. 2-Oxoglutarate + CoA + NAD+ <=> Succinyl-CoA + CO2 + NADH + H+ (R08549, EC 1.2.1.105). Catalysed by dihydrolipoyl dehydrogenase: X956_06290; multifunctional 2-oxoglutarate metabolism enzyme: kgd.
  alpha-D-Glucose 6-phosphate <=> beta-D-Fructose 6-phosphate (R02740, EC 5.3.1.9). Catalysed by glucose-6-phosphate isomerase: X956_03545.
  L-Serine => Ammonia + Pyruvate. L-Serine <=> Pyruvate + Ammonia (R00220, EC 4.3.1.17, 4.3.1.19). Catalysed by L-serine dehydratase: X956_06015; threonine dehydratase: X956_00270.
  Ammonia => Carbamoyl phosphate. ATP + Ammonia + HCO3- <=> ADP + Carbamoyl phosphate + H2O (R00150, EC 2.7.2.2). Catalysed by carbamate kinase: X956_02180.

Modules complete in this genome
  Serine biosynthesis, glycerate-3P => serine (M00020)
  Cysteine biosynthesis, serine => cysteine (M00021)
  Citrate cycle, first carbon oxidation, oxaloacetate => 2-oxoglutarate (M00010)
  Citrate cycle, second carbon oxidation, 2-oxoglutarate => oxaloacetate (M00011)
  Glycolysis, core module involving three-carbon compounds (M00002)
  PRPP biosynthesis, ribose-5P => PRPP (M00005)
  Glycolysis (Embden-Meyerhof pathway), glucose => pyruvate (M00001)
  Pentose phosphate pathway, non-oxidative phase, fructose-6P => ribose-5P (M00007)
  Citrate cycle (TCA cycle, Krebs cycle) (M00009)
  Phosphate acetyltransferase-acetate kinase pathway, acetyl-CoA => acetate (M00579)
  Pyruvate oxidation, pyruvate => acetyl-CoA (M00307)
